m9-EX_glc_e:7.44-controlContext_Model (extrevaro/e-merlin): Transport, Outer Membrane
Organism: Pseudomonas putida KT2440
60 reactions and 27 genes.
The model file names no subsystems; reactions are grouped by the subsystem or pathway that their identifiers have in BiGG, VMH, KEGG or MetaCyc, so a group may be only a fragment of its pathway.

- 2-Dehydro-D-gluconate [extracellular space] ⇌ 2-Dehydro-D-gluconate [periplasm]. Ketogluconate transport via diffusion  extracellular to periplasm, no gene assigned.
- Benzoate [extracellular space] ⇌ Benzoate [periplasm]. Benzoate transport via diffusion (extracellular to periplasm), encoded by PP_3168.
- L-Carnosine [extracellular space] ⇌ L-Carnosine [periplasm]. L Carnosine transport via diffusion  extracellular to periplasm, encoded by PP_0883.
- Cob(I)alamin [extracellular space] + H+ [periplasm] → Cob(I)alamin [periplasm] + H+ [cytosol]. Cob(1)alamin transport via ton system (extermal), encoded by PP_0525 and PP_5306 and PP_5307 and PP_5308.
- D-Lysine [extracellular space] ⇌ D-Lysine [periplasm]. D lysine transport via diffusion  extracellular to periplasm, encoded by PP_1206.
- Dimethyl sulfone [extracellular space] ⇌ Dimethyl sulfone [periplasm]. Dimethyl sulfone transport via diffusion  extracellular to periplasm, encoded by PP_0234.
- Fe(III)dicitrate [extracellular space] + H+ [periplasm] → Fe(III)dicitrate [periplasm] + H+ [cytosol]. Ferric-dicitrate transport via ton system (extracellular), encoded by (PP_0867 and PP_5306 and PP_5307 and PP_5308) or (PP_4613 and PP_5306 and PP_5307 and PP_5308).
- Fe-enterobactin [extracellular space] + H+ [periplasm] → Fe-enterobactin [periplasm] + H+ [cytosol]. Fe-enterobactin transport via ton system (extracellular), encoded by PP_2242 and PP_5306 and PP_5307 and PP_5308.
- Gallic acid [extracellular space] ⇌ Gallic acid [periplasm]. Gallate outer membrane porin transport, encoded by PP_2517.
- Generic ferrioxamine-Fe-III [extracellular space] + H+ [periplasm] → Generic ferrioxamine-Fe-III [periplasm] + H+ [cytosol]. Ferroxamine transport via ton system (extracellular), encoded by PP_0160 and PP_5306 and PP_5307 and PP_5308.
- L glycinylglutamine [extracellular space] ⇌ L glycinylglutamine [periplasm]. L Glycinylglutamine transport via diffusion  extracellular to periplasm, encoded by PP_0883.
- L glycinylglutamate [extracellular space] ⇌ L glycinylglutamate [periplasm]. L Histidinylglycine transport via diffusion  extracellular to periplasm, encoded by PP_0883.
- Glycylglycine C4H8N2O3 [extracellular space] ⇌ Glycylglycine C4H8N2O3 [periplasm]. L Glycinylglycine transport via diffusion  extracellular to periplasm, encoded by PP_0883.
- L Glycinylmethionine [extracellular space] ⇌ L Glycinylmethionine [periplasm]. L Glycinylmethionine transport via diffusion  extracellular to periplasm, encoded by PP_0883.
- Glycylphenylalanine [extracellular space] ⇌ Glycylphenylalanine [periplasm]. L GlyPhe transport via diffusion  extracellular to periplasm, encoded by PP_0883.
- L glycinylserine [extracellular space] ⇌ L glycinylserine [periplasm]. L Glycinylserine transport via diffusion  extracellular to periplasm, encoded by PP_0883.
- Guanine [extracellular space] ⇌ Guanine [periplasm]. Guanine transport via diffusion (extracellular to periplasm), encoded by PP_4291 or PP_4293.
- Hexadecanoate (n-C16:0) [extracellular space] → Hexadecanoate (n-C16:0) [periplasm]. Hexadecanoate transport via facilitated irreversible diffusion (extracellular to periplasm), encoded by PP_1689.
- Hexadecenoate (n-C16:1) [extracellular space] → Hexadecenoate (n-C16:1) [periplasm]. Hexadecenoate transport via facilitated irreversible diffusion (extracellular to periplasm), encoded by PP_1689.
- L histidinylglycine [extracellular space] ⇌ L histidinylglycine [periplasm]. L Histidinylglycine transport via diffusion  extracellular to periplasm, encoded by PP_0883.
- L histidinylhistidine [extracellular space] ⇌ L histidinylhistidine [periplasm]. L Histidinylhistidine transport via diffusion  extracellular to periplasm, encoded by PP_0883.
- Heptanoate [extracellular space] → Heptanoate [periplasm]. Heptanoate transport via diffusion  extracellular to periplasm, encoded by PP_1689.
- Inosine [extracellular space] ⇌ Inosine [periplasm]. Inosine transport via diffusion (extracellular to periplasm), encoded by PP_4291 or PP_4293.
- Leucylleucine [extracellular space] ⇌ Leucylleucine [periplasm]. Leucylleucine transport via diffusion  extracellular to periplasm, encoded by PP_0883.
- Linoleic acid (all cis C18:2) n-6 [extracellular space] → Linoleic acid (all cis C18:2) n-6 [periplasm]. Linoleic acid  n C182  transport periplasm, encoded by PP_1689.
- Nonanoate C9H17O2 [extracellular space] → Nonanoate C9H17O2 [periplasm]. Nonanoate transport via diffusion  extracellular to periplasm, encoded by PP_1689.
- Octadecanoate (n-C18:0) [extracellular space] → Octadecanoate (n-C18:0) [periplasm]. Octadecanoate transport via facilitated irreversible diffusion (extracellular to periplasm), encoded by PP_1689.
- Octadecenoate (n-C18:1) [extracellular space] → Octadecenoate (n-C18:1) [periplasm]. Octadecenoate (n-C18:1) transport via facilitated irreversible diffusion (extracellular to periplasm), encoded by PP_1689.
- Pentanesulfonate [extracellular space] ⇌ Pentanesulfonate [periplasm]. Pentasulfonate transport via diffusion  extracellular to periplasm, encoded by PP_0234.
- 10 Phenyldecanoic acid [extracellular space] → 10 Phenyldecanoic acid [periplasm]. 1  Phenyldecanoic acid transport via diffusion  extracellular to periplasm, encoded by PP_1689.
- 7 Phenylheptanoic acid [extracellular space] → 7 Phenylheptanoic acid [periplasm]. 7 Phenylheptanoic acid transport via diffusion  extracellular to periplasm, encoded by PP_1689.
- 6 Phenylhexanoic acid [extracellular space] → 6 Phenylhexanoic acid [periplasm]. 6 Phenylhexanoic transport via diffusion  extracellular to periplasm, encoded by PP_1689.
- 9 Phenylnonanoic acid [extracellular space] → 9 Phenylnonanoic acid [periplasm]. 9 Phenylnonanoic acid transport via diffusion  extracellular to periplasm, encoded by PP_1689.
- 8 Phenyloctanoic acid [extracellular space] → 8 Phenyloctanoic acid [periplasm]. 8 Phenyloctanoic acid transport via diffusion  extracellular to periplasm, encoded by PP_1689.
- 5 phenylvaleric acid [extracellular space] → 5 phenylvaleric acid [periplasm]. 5 Phenylvaleric acid transport via diffusion  extracellular to periplasm, encoded by PP_1689.
- Diphosphate [extracellular space] ⇌ Diphosphate [periplasm]. Diphosphate transporter  periplasm, encoded by PP_0037.
- Petroselaidic acid [extracellular space] → Petroselaidic acid [periplasm]. 6E  Octadec 6 enoic acid transport via facilitated irreversible diffusion  extracellular to periplasm, encoded by PP_1689.
- Tetradecanoate (n-C14:0) [extracellular space] → Tetradecanoate (n-C14:0) [periplasm]. Tetradecanoate transport via facilitated irreversible diffusion (extracellular to periplasm), encoded by PP_1689.
- Tetradecenoate (n-C14:1) [extracellular space] → Tetradecenoate (n-C14:1) [periplasm]. Tetradecenoate transport via facilitated irreversible diffusion (extracellular to periplasm), encoded by PP_1689.
- H+ [periplasm] + Tetracycline [periplasm] → H+ [cytosol] + Tetracycline [extracellular space]. Tetracycline transport via TolC system, encoded by (PP_0958 and PP_0959 and PP_0960) or (PP_1384 and PP_1385 and PP_1386).
- Uridine [extracellular space] ⇌ Uridine [periplasm]. Uridine transport via diffusion (extracellular to periplasm), encoded by PP_4291 or PP_4293.
- Vaccenic acid [extracellular space] → Vaccenic acid [periplasm]. Vacenic acid  transport via  extracellular to periplasm, encoded by PP_1689.
- Vanillin [extracellular space] ⇌ Vanillin [periplasm]. Vanillin transport via diffusion  extracellular to periplasm, encoded by PP_3739.
- Vanillate [extracellular space] ⇌ Vanillate [periplasm]. Vanillate transport via diffusion  extracellular to periplasm, encoded by PP_1383 or PP_3739.
- 6 acetylthiohexanoic acid [extracellular space] → 6 acetylthiohexanoic acid [periplasm]. 6 acetylthiohexanoic acid transport via diffusion  extracellular to periplasm, encoded by PP_1689.
- 6-Hydroxynicotinate [extracellular space] ⇌ 6-Hydroxynicotinate [periplasm]. Nicotinic acid transport, encoded by PP_3939.
- Adenosine [extracellular space] ⇌ Adenosine [periplasm]. Adenosine transport via diffusion (extracellular to periplasm), encoded by PP_4291 or PP_4293.
- L alaninylhistidine [extracellular space] ⇌ L alaninylhistidine [periplasm]. L Alaninylhistidine transport via diffusion  extracellular to periplasm, encoded by PP_0883.
- L alaninylleucine [extracellular space] ⇌ L alaninylleucine [periplasm]. L Alaninylleucine transport via diffusion  extracellular to periplasm, encoded by PP_0883.
- L alaninylthreonine [extracellular space] ⇌ L alaninylthreonine [periplasm]. L Alaninylthreonine transport via diffusion  extracellular to periplasm, encoded by PP_0883.
- L alaninyltryptophan [extracellular space] ⇌ L alaninyltryptophan [periplasm]. L Alaninyltryptophan transport via diffusion  extracellular to periplasm, encoded by PP_0883.
- Beta alanylL alanine [extracellular space] ⇌ Beta alanylL alanine [periplasm]. Beta alanyl L alanine transport via diffusion  extracellular to periplasm, encoded by PP_0883.
- Beta alanyl beta alanine [extracellular space] ⇌ Beta alanyl beta alanine [periplasm]. Beta alanyl beta alanine transport via diffusion  extracellular to periplasm, encoded by PP_0883.
- Beta alanylL glycine [extracellular space] ⇌ Beta alanylL glycine [periplasm]. Beta alanyl L glycine transport via diffusion  extracellular to periplasm, encoded by PP_0883.
- Beta alanylL leucine [extracellular space] ⇌ Beta alanylL leucine [periplasm]. L Histidinylglycine transport via diffusion  extracellular to periplasm, encoded by PP_0883.
- Beta Alaninamide [extracellular space] ⇌ Beta Alaninamide [periplasm]. Beta Alaninamide transport via diffusion  extracellular to periplasm, encoded by PP_0883.
- Chloramphenicol [periplasm] + H+ [periplasm] → Chloramphenicol [extracellular space] + H+ [cytosol]. Chloramphenicol transport via TolC system, encoded by (PP_0958 and PP_0959 and PP_0960) or (PP_1384 and PP_1385 and PP_1386).
- Dodecanoate (n-C12:0) [extracellular space] → Dodecanoate (n-C12:0) [periplasm]. Fatty acid (dodecanoate) transport via facilitated irreversible diffusion (extracellular to periplasm), encoded by PP_1689.
- 3,4-Dihydroxybenzoate [extracellular space] ⇌ 3,4-Dihydroxybenzoate [periplasm]. Protocatechuate outher membrane transport, encoded by PP_1382.
- 4-Hydroxybenzoate [extracellular space] ⇌ 4-Hydroxybenzoate [periplasm]. 4-Hydroxybenzoate transport (extracellular), encoded by PP_1383.

Genes: PP_3168, PP_0883, PP_0525, PP_5306, PP_5307, PP_5308, PP_1206, PP_0234, PP_0867, PP_4613, PP_2242, PP_2517, PP_0160, PP_4291, PP_4293, PP_1689, PP_0037, PP_0958, PP_0959, PP_0960, PP_1384, PP_1385, PP_1386, PP_3739, PP_1383, PP_3939, PP_1382